One subsystem of SRR9206399.asm1 (Gibbons-Lab/2021_microbiome_course_data), a genome-scale metabolic model of an organism or community that the file does not name: 3 reactions and 3 genes.
The model file names no subsystems; reactions are grouped by the subsystem or pathway that their identifiers have in BiGG, VMH, KEGG or MetaCyc, so a group may be only a fragment of its pathway.

reaction | equation | compartment | EC | gene rule | PMID
L-aspartate oxidase | L-Aspartate + NAD+ -> 2 H+ + Iminoaspartate + NADH | cytosol | 1.4.1.21 | k141_13_9 or k141_44_99 | -
L-aspartate oxidase | L-Aspartate + NADP+ -> 2 H+ + Iminoaspartate + NADPH | cytosol | 1.4.1.21 | k141_13_9 or k141_44_99 | -
NAPRTase (rev) | H+ + Nicotinate + 5-Phospho-alpha-D-ribose 1-diphosphate <-> Nicotinate D-ribonucleotide + Diphosphate | cytosol | 2.4.2.11 | k141_86_10 | -

Genes: k141_13_9, k141_44_99, k141_86_10

Subsystem: Nicotinate and nicotinamide metabolism